ecModel_batch (SysBioChalmers/EnzymeConstrained_humanModels): Omega-3 fatty acid metabolism
Organism: Homo sapiens
173 reactions and 34 genes.

1. (arm)
   H+ + linolenoyl-CoA + NADPH + O2 -> pmet_HMR_2472  (cytosol)
   Genes: FADS1 or FADS3

2. (No1)
   0.00079365 prot_O60427 [extracellular] + pmet_HMR_2472 [cytosol] -> (6Z,9Z,12Z,15Z)-octadecatetraenoyl-CoA [cytosol] + 2 H2O [cytosol] + NADP+ [cytosol]
   Genes: FADS1

3. (arm)
   (6Z,9Z,12Z,15Z)-octadecatetraenoyl-CoA + H+ + malonyl-CoA -> pmet_HMR_2475  (cytosol)
   Genes: ELOVL1 or ELOVL7 or ELOVL6

4. (No1)
   0.00010288 prot_Q9BW60 [extracellular] + pmet_HMR_2475 [cytosol] -> 3-keto-eicosa-8,11,14,17-all-cis-tetraenoyl-CoA [cytosol] + CO2 [cytosol] + CoA [cytosol]
   Genes: ELOVL1

5. (No1)
   3-keto-eicosa-8,11,14,17-all-cis-tetraenoyl-CoA [cytosol] + H+ [cytosol] + NADPH [cytosol] + 4.7893e-05 prot_Q53GQ0 [extracellular] -> 3(S)-hydroxy-all-cis-8,11,14,17-eicosatetraenoyl-CoA [cytosol] + NADP+ [cytosol]
   Genes: HSD17B12

6. (arm)
   3(S)-hydroxy-all-cis-8,11,14,17-eicosatetraenoyl-CoA -> pmet_HMR_2480  (cytosol)
   Genes: HACD3 or HIGD2A or HACD1 or HACD2

7. (No1)
   6.6138e-11 prot_Q9P035 [extracellular] + pmet_HMR_2480 [cytosol] -> eicosa-(2E,8Z,11Z,14Z,17Z)-pentaenoyl-CoA [cytosol] + H2O [cytosol]
   Genes: HACD3

8. (No1)
   eicosa-(2E,8Z,11Z,14Z,17Z)-pentaenoyl-CoA [cytosol] + H+ [cytosol] + NADPH [cytosol] + 0.0016244 prot_Q9NZ01 [extracellular] -> (8Z,11Z,14Z,17Z)-eicosatetraenoyl-CoA [cytosol] + NADP+ [cytosol]
   Genes: TECR

9. (arm)
   (8Z,11Z,14Z,17Z)-eicosatetraenoyl-CoA + H+ + NADPH + O2 -> pmet_HMR_2484  (cytosol)
   Genes: FADS1 or FADS3

10. (No1)
   0.00079365 prot_O60427 [extracellular] + pmet_HMR_2484 [cytosol] -> (5Z,8Z,11Z,14Z,17Z)-eicosapentaenoyl-CoA [cytosol] + 2 H2O [cytosol] + NADP+ [cytosol]
   Genes: FADS1

11. (arm)
   (5Z,8Z,11Z,14Z,17Z)-eicosapentaenoyl-CoA + H+ + malonyl-CoA -> pmet_HMR_2486  (cytosol)
   Genes: ELOVL1 or ELOVL7 or ELOVL6

12. (No1)
   0.00010288 prot_Q9BW60 [extracellular] + pmet_HMR_2486 [cytosol] -> 3-oxo-docosa-7,10,13,16,19-all-cis-pentaenoyl-CoA [cytosol] + CO2 [cytosol] + CoA [cytosol]
   Genes: ELOVL1

13. (No1)
   3-oxo-docosa-7,10,13,16,19-all-cis-pentaenoyl-CoA [cytosol] + H+ [cytosol] + NADPH [cytosol] + 4.7893e-05 prot_Q53GQ0 [extracellular] -> 3(S)-hydroxy-docosa-7,10,13,16,19-all-cis-pentaenoyl-CoA [cytosol] + NADP+ [cytosol]
   Genes: HSD17B12

14. (arm)
   3(S)-hydroxy-docosa-7,10,13,16,19-all-cis-pentaenoyl-CoA -> pmet_HMR_2491  (cytosol)
   Genes: HACD3 or HIGD2A or HACD1 or HACD2

15. (No1)
   6.6138e-11 prot_Q9P035 [extracellular] + pmet_HMR_2491 [cytosol] -> 2-trans-7,10,13,16,19-all-cis-docosahexaenoyl-CoA [cytosol] + H2O [cytosol]
   Genes: HACD3

16. (No1)
   2-trans-7,10,13,16,19-all-cis-docosahexaenoyl-CoA [cytosol] + H+ [cytosol] + NADPH [cytosol] + 0.0016244 prot_Q9NZ01 [extracellular] -> (7Z,10Z,13Z,16Z,19Z)-docosapentaenoyl-CoA [cytosol] + NADP+ [cytosol]
   Genes: TECR

17. (arm)
   (7Z,10Z,13Z,16Z,19Z)-docosapentaenoyl-CoA + H+ + malonyl-CoA -> pmet_HMR_2497  (cytosol)
   Genes: ELOVL1 or ELOVL7 or ELOVL6

18. (No1)
   0.00010288 prot_Q9BW60 [extracellular] + pmet_HMR_2497 [cytosol] -> 3-oxo-tetracosa-9,12,15,18,21-all-cis-pentaenoyl-CoA [cytosol] + CO2 [cytosol] + CoA [cytosol]
   Genes: ELOVL1

19. (No1)
   3-oxo-tetracosa-9,12,15,18,21-all-cis-pentaenoyl-CoA [cytosol] + H+ [cytosol] + NADPH [cytosol] + 4.7893e-05 prot_Q53GQ0 [extracellular] -> 3(S)-hydroxy-tetracosa-9,12,15,18,21-all-cis-pentaenoyl-CoA [cytosol] + NADP+ [cytosol]
   Genes: HSD17B12

20. (arm)
   3(S)-hydroxy-tetracosa-9,12,15,18,21-all-cis-pentaenoyl-CoA -> pmet_HMR_2501  (cytosol)
   Genes: HACD3 or HIGD2A or HACD1 or HACD2

21. (No1)
   6.6138e-11 prot_Q9P035 [extracellular] + pmet_HMR_2501 [cytosol] -> 2-trans-9,12,15,18,21-all-cis-tetracosahexaenoyl-CoA [cytosol] + H2O [cytosol]
   Genes: HACD3

22. (No1)
   2-trans-9,12,15,18,21-all-cis-tetracosahexaenoyl-CoA [cytosol] + H+ [cytosol] + NADPH [cytosol] + 0.0016244 prot_Q9NZ01 [extracellular] -> (9Z,12Z,15Z,18Z,21Z)-tetracosapentaenoyl-CoA [cytosol] + NADP+ [cytosol]
   Genes: TECR

23. (arm)
   (9Z,12Z,15Z,18Z,21Z)-tetracosapentaenoyl-CoA + H+ + NADH + O2 -> pmet_HMR_2505  (cytosol)
   Genes: FADS1 or FADS3

24. (No1)
   0.00079365 prot_O60427 [extracellular] + pmet_HMR_2505 [cytosol] -> (6Z,9Z,12Z,15Z,18Z,21Z)-tetracosahexaenoyl-CoA [cytosol] + 2 H2O [cytosol] + NAD+ [cytosol]
   Genes: FADS1

25. (No2)
   0.00079365 prot_Q9Y5Q0 [extracellular] + pmet_HMR_2505 [cytosol] -> (6Z,9Z,12Z,15Z,18Z,21Z)-tetracosahexaenoyl-CoA [cytosol] + 2 H2O [cytosol] + NAD+ [cytosol]
   Genes: FADS3

26. (No2)
   6.6138e-11 prot_Q9BW72 [extracellular] + pmet_HMR_2501 [cytosol] -> 2-trans-9,12,15,18,21-all-cis-tetracosahexaenoyl-CoA [cytosol] + H2O [cytosol]
   Genes: HIGD2A

27. (No3)
   6.6138e-11 prot_B0YJ81 [extracellular] + pmet_HMR_2501 [cytosol] -> 2-trans-9,12,15,18,21-all-cis-tetracosahexaenoyl-CoA [cytosol] + H2O [cytosol]
   Genes: HACD1

28. (No4)
   6.6138e-11 prot_Q6Y1H2 [extracellular] + pmet_HMR_2501 [cytosol] -> 2-trans-9,12,15,18,21-all-cis-tetracosahexaenoyl-CoA [cytosol] + H2O [cytosol]
   Genes: HACD2

29. (No2)
   0.00010288 prot_A1L3X0 [extracellular] + pmet_HMR_2497 [cytosol] -> 3-oxo-tetracosa-9,12,15,18,21-all-cis-pentaenoyl-CoA [cytosol] + CO2 [cytosol] + CoA [cytosol]
   Genes: ELOVL7

30. (No3)
   0.00010288 prot_Q9H5J4 [extracellular] + pmet_HMR_2497 [cytosol] -> 3-oxo-tetracosa-9,12,15,18,21-all-cis-pentaenoyl-CoA [cytosol] + CO2 [cytosol] + CoA [cytosol]
   Genes: ELOVL6

31. (No2)
   6.6138e-11 prot_Q9BW72 [extracellular] + pmet_HMR_2491 [cytosol] -> 2-trans-7,10,13,16,19-all-cis-docosahexaenoyl-CoA [cytosol] + H2O [cytosol]
   Genes: HIGD2A

32. (No3)
   6.6138e-11 prot_B0YJ81 [extracellular] + pmet_HMR_2491 [cytosol] -> 2-trans-7,10,13,16,19-all-cis-docosahexaenoyl-CoA [cytosol] + H2O [cytosol]
   Genes: HACD1

33. (No4)
   6.6138e-11 prot_Q6Y1H2 [extracellular] + pmet_HMR_2491 [cytosol] -> 2-trans-7,10,13,16,19-all-cis-docosahexaenoyl-CoA [cytosol] + H2O [cytosol]
   Genes: HACD2

34. (No2)
   0.00010288 prot_A1L3X0 [extracellular] + pmet_HMR_2486 [cytosol] -> 3-oxo-docosa-7,10,13,16,19-all-cis-pentaenoyl-CoA [cytosol] + CO2 [cytosol] + CoA [cytosol]
   Genes: ELOVL7

35. (No3)
   0.00010288 prot_Q9H5J4 [extracellular] + pmet_HMR_2486 [cytosol] -> 3-oxo-docosa-7,10,13,16,19-all-cis-pentaenoyl-CoA [cytosol] + CO2 [cytosol] + CoA [cytosol]
   Genes: ELOVL6

36. (No2)
   0.00079365 prot_Q9Y5Q0 [extracellular] + pmet_HMR_2484 [cytosol] -> (5Z,8Z,11Z,14Z,17Z)-eicosapentaenoyl-CoA [cytosol] + 2 H2O [cytosol] + NADP+ [cytosol]
   Genes: FADS3

37. (arm)
   (8Z,11Z,14Z,17Z)-eicosatetraenoyl-CoA + H+ + malonyl-CoA -> pmet_HMR_2515  (cytosol)
   Genes: ELOVL1 or ELOVL7 or ELOVL6

38. (No1)
   0.00010288 prot_Q9BW60 [extracellular] + pmet_HMR_2515 [cytosol] -> 3-oxo-docosa-10,13,16,19-all-cis-tetraenoyl-CoA [cytosol] + CO2 [cytosol] + CoA [cytosol]
   Genes: ELOVL1

39. (No1)
   3-oxo-docosa-10,13,16,19-all-cis-tetraenoyl-CoA [cytosol] + H+ [cytosol] + NADPH [cytosol] + 4.7893e-05 prot_Q53GQ0 [extracellular] -> 3(S)-hydroxy-docosa-10,13,16,19-all-cis-tetraenoyl-CoA [cytosol] + NADP+ [cytosol]
   Genes: HSD17B12

40. (arm)
   3(S)-hydroxy-docosa-10,13,16,19-all-cis-tetraenoyl-CoA -> pmet_HMR_2518  (cytosol)
   Genes: HACD3 or HIGD2A or HACD1 or HACD2

41. (No1)
   6.6138e-11 prot_Q9P035 [extracellular] + pmet_HMR_2518 [cytosol] -> H2O [cytosol] + trans,cis,cis,cis,cis-2,10,13,16,19-docosapentaenoyl-CoA [cytosol]
   Genes: HACD3

42. (No1)
   H+ [cytosol] + NADPH [cytosol] + trans,cis,cis,cis,cis-2,10,13,16,19-docosapentaenoyl-CoA [cytosol] + 0.0016244 prot_Q9NZ01 [extracellular] -> 10,13,16,19-docosatetraenoyl-CoA [cytosol] + NADP+ [cytosol]
   Genes: TECR

43. (arm)
   10,13,16,19-docosatetraenoyl-CoA + H+ + malonyl-CoA -> pmet_HMR_2522  (cytosol)
   Genes: ELOVL1 or ELOVL7 or ELOVL6

44. (No1)
   0.00010288 prot_Q9BW60 [extracellular] + pmet_HMR_2522 [cytosol] -> 3-oxo-tetracosa-12,15,18,21-all-cis-tetraenoyl-CoA [cytosol] + CO2 [cytosol] + CoA [cytosol]
   Genes: ELOVL1

45. (No1)
   3-oxo-tetracosa-12,15,18,21-all-cis-tetraenoyl-CoA [cytosol] + H+ [cytosol] + NADPH [cytosol] + 4.7893e-05 prot_Q53GQ0 [extracellular] -> 3(S)-hydroxy-tetracosa-12,15,18,21-all-cis-tetraenoyl-CoA [cytosol] + NADP+ [cytosol]
   Genes: HSD17B12

46. (arm)
   3(S)-hydroxy-tetracosa-12,15,18,21-all-cis-tetraenoyl-CoA -> pmet_HMR_2526  (cytosol)
   Genes: HACD3 or HIGD2A or HACD1 or HACD2

47. (No1)
   6.6138e-11 prot_Q9P035 [extracellular] + pmet_HMR_2526 [cytosol] -> H2O [cytosol] + trans,cis,cis,cis,cis-2,12,15,18,21-tetracosapentaenoyl-CoA [cytosol]
   Genes: HACD3

48. (No1)
   H+ [cytosol] + NADPH [cytosol] + trans,cis,cis,cis,cis-2,12,15,18,21-tetracosapentaenoyl-CoA [cytosol] + 0.0016244 prot_Q9NZ01 [extracellular] -> 12,15,18,21-tetracosatetraenoyl-CoA [cytosol] + NADP+ [cytosol]
   Genes: TECR

49. (No2)
   6.6138e-11 prot_Q9BW72 [extracellular] + pmet_HMR_2526 [cytosol] -> H2O [cytosol] + trans,cis,cis,cis,cis-2,12,15,18,21-tetracosapentaenoyl-CoA [cytosol]
   Genes: HIGD2A

50. (No3)
   6.6138e-11 prot_B0YJ81 [extracellular] + pmet_HMR_2526 [cytosol] -> H2O [cytosol] + trans,cis,cis,cis,cis-2,12,15,18,21-tetracosapentaenoyl-CoA [cytosol]
   Genes: HACD1

51. (No4)
   6.6138e-11 prot_Q6Y1H2 [extracellular] + pmet_HMR_2526 [cytosol] -> H2O [cytosol] + trans,cis,cis,cis,cis-2,12,15,18,21-tetracosapentaenoyl-CoA [cytosol]
   Genes: HACD2

52. (No2)
   0.00010288 prot_A1L3X0 [extracellular] + pmet_HMR_2522 [cytosol] -> 3-oxo-tetracosa-12,15,18,21-all-cis-tetraenoyl-CoA [cytosol] + CO2 [cytosol] + CoA [cytosol]
   Genes: ELOVL7

53. (No3)
   0.00010288 prot_Q9H5J4 [extracellular] + pmet_HMR_2522 [cytosol] -> 3-oxo-tetracosa-12,15,18,21-all-cis-tetraenoyl-CoA [cytosol] + CO2 [cytosol] + CoA [cytosol]
   Genes: ELOVL6

54. (No2)
   6.6138e-11 prot_Q9BW72 [extracellular] + pmet_HMR_2518 [cytosol] -> H2O [cytosol] + trans,cis,cis,cis,cis-2,10,13,16,19-docosapentaenoyl-CoA [cytosol]
   Genes: HIGD2A

55. (No3)
   6.6138e-11 prot_B0YJ81 [extracellular] + pmet_HMR_2518 [cytosol] -> H2O [cytosol] + trans,cis,cis,cis,cis-2,10,13,16,19-docosapentaenoyl-CoA [cytosol]
   Genes: HACD1

56. (No4)
   6.6138e-11 prot_Q6Y1H2 [extracellular] + pmet_HMR_2518 [cytosol] -> H2O [cytosol] + trans,cis,cis,cis,cis-2,10,13,16,19-docosapentaenoyl-CoA [cytosol]
   Genes: HACD2

57. (No2)
   0.00010288 prot_A1L3X0 [extracellular] + pmet_HMR_2515 [cytosol] -> 3-oxo-docosa-10,13,16,19-all-cis-tetraenoyl-CoA [cytosol] + CO2 [cytosol] + CoA [cytosol]
   Genes: ELOVL7

58. (No3)
   0.00010288 prot_Q9H5J4 [extracellular] + pmet_HMR_2515 [cytosol] -> 3-oxo-docosa-10,13,16,19-all-cis-tetraenoyl-CoA [cytosol] + CO2 [cytosol] + CoA [cytosol]
   Genes: ELOVL6

59. (No2)
   6.6138e-11 prot_Q9BW72 [extracellular] + pmet_HMR_2480 [cytosol] -> eicosa-(2E,8Z,11Z,14Z,17Z)-pentaenoyl-CoA [cytosol] + H2O [cytosol]
   Genes: HIGD2A

60. (No3)
   6.6138e-11 prot_B0YJ81 [extracellular] + pmet_HMR_2480 [cytosol] -> eicosa-(2E,8Z,11Z,14Z,17Z)-pentaenoyl-CoA [cytosol] + H2O [cytosol]
   Genes: HACD1

61. (No4)
   6.6138e-11 prot_Q6Y1H2 [extracellular] + pmet_HMR_2480 [cytosol] -> eicosa-(2E,8Z,11Z,14Z,17Z)-pentaenoyl-CoA [cytosol] + H2O [cytosol]
   Genes: HACD2

62. (No2)
   0.00010288 prot_A1L3X0 [extracellular] + pmet_HMR_2475 [cytosol] -> 3-keto-eicosa-8,11,14,17-all-cis-tetraenoyl-CoA [cytosol] + CO2 [cytosol] + CoA [cytosol]
   Genes: ELOVL7

63. (No3)
   0.00010288 prot_Q9H5J4 [extracellular] + pmet_HMR_2475 [cytosol] -> 3-keto-eicosa-8,11,14,17-all-cis-tetraenoyl-CoA [cytosol] + CO2 [cytosol] + CoA [cytosol]
   Genes: ELOVL6

64. (No2)
   0.00079365 prot_Q9Y5Q0 [extracellular] + pmet_HMR_2472 [cytosol] -> (6Z,9Z,12Z,15Z)-octadecatetraenoyl-CoA [cytosol] + 2 H2O [cytosol] + NADP+ [cytosol]
   Genes: FADS3

65. (arm)
   (6Z,9Z,12Z,15Z,18Z,21Z)-tetracosahexaenoyl-CoA + O2 -> pmet_HMR_2510  (peroxisome)
   Genes: ACOX3 or ACOX1

66. (No1)
   12.8601 prot_O15254 [extracellular] + pmet_HMR_2510 [peroxisome] -> delta2-THA-CoA [peroxisome] + H2O2 [peroxisome]
   Genes: ACOX3

67. (No1)
   delta2-THA-CoA [peroxisome] + H2O [peroxisome] + 1.5288e-07 prot_P40939 [extracellular] + 1.5288e-07 prot_Q08426 [extracellular] + 1.5288e-07 prot_O75521 [extracellular] + 1.5288e-07 prot_P42126 [extracellular] -> 3-hydroxy-THA-CoA [peroxisome]
   Genes: HADHA and EHHADH and ECI1 and ECI2

68. (No1)
   3-hydroxy-THA-CoA [peroxisome] + NAD+ [peroxisome] + 1.5288e-07 prot_Q08426 [extracellular] + 1.5288e-07 prot_P09110 [extracellular] + 1.5288e-07 prot_P51659 [extracellular] -> 3-keto-THA-CoA [peroxisome] + H+ [peroxisome] + NADH [peroxisome]
   Genes: ACAA1 and EHHADH and HSD17B4

69. (No1)
   3-keto-THA-CoA [peroxisome] + CoA [peroxisome] + 1.8769e-05 prot_P09110 [extracellular] + 1.8769e-05 prot_Q9ULV0 [extracellular] -> (4Z,7Z,10Z,13Z,16Z,19Z)-docosahexaenoyl-CoA [peroxisome] + acetyl-CoA [peroxisome]
   Genes: ACAA1 and MYO5B

70. (No2)
   pmet_HMR_2510 [peroxisome] + 12.8601 prot_Q15067 [extracellular] -> delta2-THA-CoA [peroxisome] + H2O2 [peroxisome]
   Genes: ACOX1

71. (arm)
   H+ + linolenoyl-CoA + malonyl-CoA -> pmet_HMR_2530  (cytosol)
   Genes: ELOVL1 or ELOVL7 or ELOVL6

72. (No1)
   0.00010288 prot_Q9BW60 [extracellular] + pmet_HMR_2530 [cytosol] -> 3-oxoeicosa-cis,cis,cis-11,14,17-trienoyl-CoA [cytosol] + CO2 [cytosol] + CoA [cytosol]
   Genes: ELOVL1

73. (No1)
   3-oxoeicosa-cis,cis,cis-11,14,17-trienoyl-CoA [cytosol] + H+ [cytosol] + NADPH [cytosol] + 4.7893e-05 prot_Q53GQ0 [extracellular] -> (3S)-hydroxy-eicosa-cis,cis,cis-11,14,17-trienoyl-CoA [cytosol] + NADP+ [cytosol]
   Genes: HSD17B12

74. (arm)
   (3S)-hydroxy-eicosa-cis,cis,cis-11,14,17-trienoyl-CoA -> pmet_HMR_2535  (cytosol)
   Genes: HACD3 or HIGD2A or HACD1 or HACD2

75. (No1)
   6.6138e-11 prot_Q9P035 [extracellular] + pmet_HMR_2535 [cytosol] -> H2O [cytosol] + trans,cis,cis,cis-2,11,14,17-eicosatetraenoyl-CoA [cytosol]
   Genes: HACD3

76. (No1)
   H+ [cytosol] + NADPH [cytosol] + trans,cis,cis,cis-2,11,14,17-eicosatetraenoyl-CoA [cytosol] + 0.0016244 prot_Q9NZ01 [extracellular] -> (11Z,14Z,17Z)-eicosatrienoyl-CoA [cytosol] + NADP+ [cytosol]
   Genes: TECR

77. (arm)
   (11Z,14Z,17Z)-eicosatrienoyl-CoA + H+ + malonyl-CoA -> pmet_HMR_2540  (cytosol)
   Genes: ELOVL1 or ELOVL7 or ELOVL6

78. (No1)
   0.00010288 prot_Q9BW60 [extracellular] + pmet_HMR_2540 [cytosol] -> 3-oxo-docosa-13,16,19-all-cis-trienoyl-CoA [cytosol] + CO2 [cytosol] + CoA [cytosol]
   Genes: ELOVL1

79. (No1)
   3-oxo-docosa-13,16,19-all-cis-trienoyl-CoA [cytosol] + H+ [cytosol] + NADPH [cytosol] + 4.7893e-05 prot_Q53GQ0 [extracellular] -> 3(S)-hydroxy-docosa-13,16,19-all-cis-trienoyl-CoA [cytosol] + NADP+ [cytosol]
   Genes: HSD17B12

80. (arm)
   3(S)-hydroxy-docosa-13,16,19-all-cis-trienoyl-CoA -> pmet_HMR_2542  (cytosol)
   Genes: HACD3 or HIGD2A or HACD1 or HACD2

81. (No1)
   6.6138e-11 prot_Q9P035 [extracellular] + pmet_HMR_2542 [cytosol] -> H2O [cytosol] + trans,cis,cis,cis-2,13,16,19-docosatetraenoyl-CoA [cytosol]
   Genes: HACD3

82. (No1)
   H+ [cytosol] + NADPH [cytosol] + trans,cis,cis,cis-2,13,16,19-docosatetraenoyl-CoA [cytosol] + 0.0016244 prot_Q9NZ01 [extracellular] -> 13,16,19-docosatrienoyl-CoA [cytosol] + NADP+ [cytosol]
   Genes: TECR

83. (No2)
   6.6138e-11 prot_Q9BW72 [extracellular] + pmet_HMR_2542 [cytosol] -> H2O [cytosol] + trans,cis,cis,cis-2,13,16,19-docosatetraenoyl-CoA [cytosol]
   Genes: HIGD2A

84. (No3)
   6.6138e-11 prot_B0YJ81 [extracellular] + pmet_HMR_2542 [cytosol] -> H2O [cytosol] + trans,cis,cis,cis-2,13,16,19-docosatetraenoyl-CoA [cytosol]
   Genes: HACD1

85. (No4)
   6.6138e-11 prot_Q6Y1H2 [extracellular] + pmet_HMR_2542 [cytosol] -> H2O [cytosol] + trans,cis,cis,cis-2,13,16,19-docosatetraenoyl-CoA [cytosol]
   Genes: HACD2

86. (No2)
   0.00010288 prot_A1L3X0 [extracellular] + pmet_HMR_2540 [cytosol] -> 3-oxo-docosa-13,16,19-all-cis-trienoyl-CoA [cytosol] + CO2 [cytosol] + CoA [cytosol]
   Genes: ELOVL7

87. (No3)
   0.00010288 prot_Q9H5J4 [extracellular] + pmet_HMR_2540 [cytosol] -> 3-oxo-docosa-13,16,19-all-cis-trienoyl-CoA [cytosol] + CO2 [cytosol] + CoA [cytosol]
   Genes: ELOVL6

88. (No2)
   6.6138e-11 prot_Q9BW72 [extracellular] + pmet_HMR_2535 [cytosol] -> H2O [cytosol] + trans,cis,cis,cis-2,11,14,17-eicosatetraenoyl-CoA [cytosol]
   Genes: HIGD2A

89. (No3)
   6.6138e-11 prot_B0YJ81 [extracellular] + pmet_HMR_2535 [cytosol] -> H2O [cytosol] + trans,cis,cis,cis-2,11,14,17-eicosatetraenoyl-CoA [cytosol]
   Genes: HACD1

90. (No4)
   6.6138e-11 prot_Q6Y1H2 [extracellular] + pmet_HMR_2535 [cytosol] -> H2O [cytosol] + trans,cis,cis,cis-2,11,14,17-eicosatetraenoyl-CoA [cytosol]
   Genes: HACD2

91. (No2)
   0.00010288 prot_A1L3X0 [extracellular] + pmet_HMR_2530 [cytosol] -> 3-oxoeicosa-cis,cis,cis-11,14,17-trienoyl-CoA [cytosol] + CO2 [cytosol] + CoA [cytosol]
   Genes: ELOVL7

92. (No3)
   0.00010288 prot_Q9H5J4 [extracellular] + pmet_HMR_2530 [cytosol] -> 3-oxoeicosa-cis,cis,cis-11,14,17-trienoyl-CoA [cytosol] + CO2 [cytosol] + CoA [cytosol]
   Genes: ELOVL6

93. (No1)
   EPA [cytosol] + O2 [cytosol] + 0.034722 prot_P09917 [extracellular] -> 5(S)-HpEPE [cytosol]
   Genes: ALOX5

94. (reversible)
   5(S)-HpEPE + 2 H+ -> 5(S)-HEPE + H2O  (cytosol)

95. HMR_2545
   5(S)-HEPE + H2O -> 5(S)-HpEPE + 2 H+  (cytosol)

96. (arm)
   5(S)-HEPE + NADP+ -> pmet_HMR_2546  (cytosol)
   Genes: DHRS4 or CBR1

97. (No1)
   pmet_HMR_2546 [cytosol] + 1.1431e-06 prot_Q9BTZ2 [extracellular] -> 5-oxo-EPE [cytosol] + H+ [cytosol] + NADPH [cytosol]
   Genes: DHRS4

98. (reversible) (arm)
   5-oxo-EPE + H+ + NADPH -> pmet_HMR_2546_REV  (cytosol)
   Genes: DHRS4 or CBR1

99. (reversible) (No1)
   1.5518e-06 prot_Q9BTZ2 [extracellular] + pmet_HMR_2546_REV [cytosol] -> 5(S)-HEPE [cytosol] + NADP+ [cytosol]
   Genes: DHRS4

100. (reversible) (No2)
   1.5518e-06 prot_P16152 [extracellular] + pmet_HMR_2546_REV [cytosol] -> 5(S)-HEPE [cytosol] + NADP+ [cytosol]
   Genes: CBR1

101. (No2)
   pmet_HMR_2546 [cytosol] + 1.1431e-06 prot_P16152 [extracellular] -> 5-oxo-EPE [cytosol] + H+ [cytosol] + NADPH [cytosol]
   Genes: CBR1

102. (arm)
   EPA + O2 -> pmet_HMR_2557  (cytosol)
   Genes: PTGS2 or PTGS1

103. (No1)
   pmet_HMR_2557 [cytosol] + 5.2659e-08 prot_P35354 [extracellular] -> 15(R)-HpEPE [cytosol]
   Genes: PTGS2

104. (reversible)
   15(R)-HpEPE + 2 H+ -> 15(R)-HEPE + H2O  (cytosol)

105. HMR 2560
   15(R)-HEPE + H2O -> 15(R)-HpEPE + 2 H+  (cytosol)

106. (No1)
   15(R)-HEPE [cytosol] + O2 [cytosol] + 0.034722 prot_P09917 [extracellular] -> 5(S),6(S)-epoxy-15(R)-HEPE [cytosol] + H2O [cytosol]
   Genes: ALOX5

107. (No1)
   5(S),6(S)-epoxy-15(R)-HEPE [cytosol] + H2O [cytosol] + 0.00020745 prot_P07099 [extracellular] -> 15-epi-lipoxin B5 [cytosol]
   Genes: EPHX1

108. (No1)
   5(S),6(S)-epoxy-15(R)-HEPE [cytosol] + H2O [cytosol] + 0.00020745 prot_P07099 [extracellular] -> 15-epi-lipoxin A5 [cytosol]
   Genes: EPHX1

109. (No2)
   pmet_HMR_2557 [cytosol] + 5.2659e-08 prot_P23219 [extracellular] -> 15(R)-HpEPE [cytosol]
   Genes: PTGS1

110. (No1)
   EPA [nucleus] + O2 [nucleus] + 0.034722 prot_P09917 [extracellular] -> 5(S)-HpEPE [nucleus]
   Genes: ALOX5

111. (arm)
   EPA + O2 -> pmet_HMR_2566  (nucleus)
   Genes: PTGS2 or PTGS1

112. (No1)
   5.2659e-08 prot_P35354 [extracellular] + pmet_HMR_2566 [nucleus] -> 15(R)-HpEPE [nucleus]
   Genes: PTGS2

113. (reversible)
   15(R)-HpEPE + 2 H+ -> 15(R)-HEPE + H2O  (nucleus)

114. HMR_2567
   15(R)-HEPE + H2O -> 15(R)-HpEPE + 2 H+  (nucleus)

115. (No1)
   15(R)-HEPE [nucleus] + O2 [nucleus] + 0.034722 prot_P09917 [extracellular] -> 5(S),6(S)-epoxy-15(R)-HEPE [nucleus] + H2O [nucleus]
   Genes: ALOX5

116. (No2)
   5.2659e-08 prot_P23219 [extracellular] + pmet_HMR_2566 [nucleus] -> 15(R)-HpEPE [nucleus]
   Genes: PTGS1

117. (arm)
   EPA + O2 -> pmet_HMR_2570  (endoplasmic reticulum)
   Genes: PTGS2 or PTGS1

118. (No1)
   5.2659e-08 prot_P35354 [extracellular] + pmet_HMR_2570 [endoplasmic reticulum] -> 15(R)-HpEPE [endoplasmic reticulum]
   Genes: PTGS2

119. (reversible)
   15(R)-HpEPE + 2 H+ -> 15(R)-HEPE + H2O  (endoplasmic reticulum)

120. HMR 2571
   15(R)-HEPE + H2O -> 15(R)-HpEPE + 2 H+  (endoplasmic reticulum)

121. (No1)
   15(R)-HEPE [endoplasmic reticulum] + O2 [endoplasmic reticulum] + 0.034722 prot_P09917 [extracellular] -> 5(S),6(S)-epoxy-15(R)-HEPE [endoplasmic reticulum] + H2O [endoplasmic reticulum]
   Genes: ALOX5

122. (No1)
   5(S),6(S)-epoxy-15(R)-HEPE [endoplasmic reticulum] + H2O [endoplasmic reticulum] + 0.00020745 prot_P07099 [extracellular] -> 15-epi-lipoxin A5 [endoplasmic reticulum]
   Genes: EPHX1

123. (No1)
   5(S),6(S)-epoxy-15(R)-HEPE [endoplasmic reticulum] + H2O [endoplasmic reticulum] + 0.00020745 prot_P07099 [extracellular] -> 15-epi-lipoxin B5 [endoplasmic reticulum]
   Genes: EPHX1

124. (No2)
   5.2659e-08 prot_P23219 [extracellular] + pmet_HMR_2570 [endoplasmic reticulum] -> 15(R)-HpEPE [endoplasmic reticulum]
   Genes: PTGS1

125. (arm)
   EPA + O2 -> pmet_HMR_2576  (peroxisome)
   Genes: PTGS2 or PTGS1

126. (No1)
   5.2659e-08 prot_P35354 [extracellular] + pmet_HMR_2576 [peroxisome] -> 15(R)-HpEPE [peroxisome]
   Genes: PTGS2

127. (reversible)
   15(R)-HpEPE + 2 H+ -> 15(R)-HEPE + H2O  (peroxisome)

128. HMR_2577
   15(R)-HEPE + H2O -> 15(R)-HpEPE + 2 H+  (peroxisome)

129. (No1)
   15(R)-HEPE [peroxisome] + O2 [peroxisome] + 0.034722 prot_P09917 [extracellular] -> 5(S),6(S)-epoxy-15(R)-HEPE [peroxisome] + H2O [peroxisome]
   Genes: ALOX5

130. (No1)
   5(S),6(S)-epoxy-15(R)-HEPE [peroxisome] + H2O [peroxisome] + 0.00020745 prot_P07099 [extracellular] -> 15-epi-lipoxin A5 [peroxisome]
   Genes: EPHX1

131. (No1)
   5(S),6(S)-epoxy-15(R)-HEPE [peroxisome] + H2O [peroxisome] + 0.00020745 prot_P07099 [extracellular] -> 15-epi-lipoxin B5 [peroxisome]
   Genes: EPHX1

132. (No2)
   5.2659e-08 prot_P23219 [extracellular] + pmet_HMR_2576 [peroxisome] -> 15(R)-HpEPE [peroxisome]
   Genes: PTGS1

133. (arm)
   EPA + H+ + NADPH + O2 -> pmet_HMR_2581  (cytosol)
   Genes: PTGS2 or PTGS1 or TBCB

134. (No1)
   5.2659e-08 prot_P35354 [extracellular] + pmet_HMR_2581 [cytosol] -> H2O [cytosol] + NADP+ [cytosol] + PGH3 [cytosol]
   Genes: PTGS2

135. (arm)
   PGH3 -> pmet_HMR_2583  (cytosol)
   Genes: PTGES3 or PTGES2

136. (No1)
   pmet_HMR_2583 [cytosol] + 3.7037e-06 prot_Q15185 [extracellular] -> prostaglandin E3 [cytosol]
   Genes: PTGES3

137. (reversible) (arm)
   prostaglandin E3 -> pmet_HMR_2583_REV  (cytosol)
   Genes: PTGES3 or PTGES2

138. (reversible) (No1)
   3.7037e-06 prot_Q15185 [extracellular] + pmet_HMR_2583_REV [cytosol] -> PGH3 [cytosol]
   Genes: PTGES3

139. (reversible) (No2)
   3.7037e-06 prot_Q9H7Z7 [extracellular] + pmet_HMR_2583_REV [cytosol] -> PGH3 [cytosol]
   Genes: PTGES2

140. (No2)
   pmet_HMR_2583 [cytosol] + 3.7037e-06 prot_Q9H7Z7 [extracellular] -> prostaglandin E3 [cytosol]
   Genes: PTGES2

141. (No2)
   5.2659e-08 prot_P23219 [extracellular] + pmet_HMR_2581 [cytosol] -> H2O [cytosol] + NADP+ [cytosol] + PGH3 [cytosol]
   Genes: PTGS1

142. (No3)
   pmet_HMR_2581 [cytosol] + 5.2659e-08 prot_Q99426 [extracellular] -> H2O [cytosol] + NADP+ [cytosol] + PGH3 [cytosol]
   Genes: TBCB

143. (arm)
   EPA + H+ + NADPH + O2 -> pmet_HMR_2582  (nucleus)
   Genes: PTGS2 or PTGS1 or TBCB

144. (No1)
   5.2659e-08 prot_P35354 [extracellular] + pmet_HMR_2582 [nucleus] -> H2O [nucleus] + NADP+ [nucleus] + PGH3 [nucleus]
   Genes: PTGS2

145. (arm)
   PGH3 -> pmet_HMR_2584  (nucleus)
   Genes: PTGES3 or PTGES2

146. (No1)
   3.7037e-06 prot_Q15185 [extracellular] + pmet_HMR_2584 [nucleus] -> prostaglandin E3 [nucleus]
   Genes: PTGES3

147. (reversible) (arm)
   prostaglandin E3 -> pmet_HMR_2584_REV  (nucleus)
   Genes: PTGES3 or PTGES2

148. (reversible) (No1)
   3.7037e-06 prot_Q15185 [extracellular] + pmet_HMR_2584_REV [nucleus] -> PGH3 [nucleus]
   Genes: PTGES3

149. (reversible) (No2)
   3.7037e-06 prot_Q9H7Z7 [extracellular] + pmet_HMR_2584_REV [nucleus] -> PGH3 [nucleus]
   Genes: PTGES2

150. (No2)
   3.7037e-06 prot_Q9H7Z7 [extracellular] + pmet_HMR_2584 [nucleus] -> prostaglandin E3 [nucleus]
   Genes: PTGES2

151. (No2)
   5.2659e-08 prot_P23219 [extracellular] + pmet_HMR_2582 [nucleus] -> H2O [nucleus] + NADP+ [nucleus] + PGH3 [nucleus]
   Genes: PTGS1

152. (No3)
   5.2659e-08 prot_Q99426 [extracellular] + pmet_HMR_2582 [nucleus] -> H2O [nucleus] + NADP+ [nucleus] + PGH3 [nucleus]
   Genes: TBCB

153. (No1)
   (18R)-HEPE [cytosol] + O2 [cytosol] + 0.034722 prot_P09917 [extracellular] -> 5,6-epoxy,(18R)-HEPE [cytosol] + H2O [cytosol]
   Genes: ALOX5

154. (reversible) (No1)
   5,6-epoxy,(18R)-HEPE [cytosol] + H2O [cytosol] + 0.034722 prot_P09917 [extracellular] -> (18R)-hydroxy-(5Z,8Z,11Z,14Z,16E)-eicosapentaenoic acid [cytosol] + O2 [cytosol]
   Genes: ALOX5

155. (No1)
   (18R)-hydroxy-(5Z,8Z,11Z,14Z,16E)-eicosapentaenoic acid [cytosol] + O2 [cytosol] + 0.034722 prot_P09917 [extracellular] -> 5,6-epoxy,(18R)-HEPE [cytosol] + H2O [cytosol]
   Genes: ALOX5

156. (arm)
   5(S)-HEPE + NADP+ -> pmet_HMR_2548  (peroxisome)
   Genes: DHRS4 or CBR1

157. (No1)
   1.1431e-06 prot_Q9BTZ2 [extracellular] + pmet_HMR_2548 [peroxisome] -> 5-oxo-EPE [peroxisome] + H+ [peroxisome] + NADPH [peroxisome]
   Genes: DHRS4

158. (reversible) (arm)
   5-oxo-EPE + H+ + NADPH -> pmet_HMR_2548_REV  (peroxisome)
   Genes: DHRS4 or CBR1

159. (reversible) (No1)
   1.5518e-06 prot_Q9BTZ2 [extracellular] + pmet_HMR_2548_REV [peroxisome] -> 5(S)-HEPE [peroxisome] + NADP+ [peroxisome]
   Genes: DHRS4

160. (reversible) (No2)
   1.5518e-06 prot_P16152 [extracellular] + pmet_HMR_2548_REV [peroxisome] -> 5(S)-HEPE [peroxisome] + NADP+ [peroxisome]
   Genes: CBR1

161. (No2)
   1.1431e-06 prot_P16152 [extracellular] + pmet_HMR_2548 [peroxisome] -> 5-oxo-EPE [peroxisome] + H+ [peroxisome] + NADPH [peroxisome]
   Genes: CBR1

162. (No1)
   H2O [cytosol] + leukotriene A5 [cytosol] + 0.00013355 prot_P09960 [extracellular] -> leukotriene B5 [cytosol]
   Genes: LTA4H

163. (reversible) (No1)
   leukotriene B5 [cytosol] + 0.00013355 prot_P09960 [extracellular] -> H2O [cytosol] + leukotriene A5 [cytosol]
   Genes: LTA4H

164. (arm)
   H2O + leukotriene C5 -> pmet_HMR_2556  (cytosol)
   Genes: GGT1 or GGT7 or GGT6 or GGTLC3

165. (No1)
   2.4155e-07 prot_P19440 [extracellular] + pmet_HMR_2556 [cytosol] -> glutamate [cytosol] + leukotriene D5 [cytosol]
   Genes: GGT1

166. (reversible) (arm)
   glutamate + leukotriene D5 -> pmet_HMR_2556_REV  (cytosol)
   Genes: GGT1 or GGT7 or GGT6 or GGTLC3

167. (reversible) (No1)
   2.4155e-07 prot_P19440 [extracellular] + pmet_HMR_2556_REV [cytosol] -> H2O [cytosol] + leukotriene C5 [cytosol]
   Genes: GGT1

168. (reversible) (No2)
   2.4155e-07 prot_Q9UJ14 [extracellular] + pmet_HMR_2556_REV [cytosol] -> H2O [cytosol] + leukotriene C5 [cytosol]
   Genes: GGT7

169. (reversible) (No3)
   2.4155e-07 prot_Q6P531 [extracellular] + pmet_HMR_2556_REV [cytosol] -> H2O [cytosol] + leukotriene C5 [cytosol]
   Genes: GGT6

170. (reversible) (No4)
   2.4155e-07 prot_B5MD39 [extracellular] + pmet_HMR_2556_REV [cytosol] -> H2O [cytosol] + leukotriene C5 [cytosol]
   Genes: GGTLC3

171. (No2)
   2.4155e-07 prot_Q9UJ14 [extracellular] + pmet_HMR_2556 [cytosol] -> glutamate [cytosol] + leukotriene D5 [cytosol]
   Genes: GGT7

172. (No3)
   2.4155e-07 prot_Q6P531 [extracellular] + pmet_HMR_2556 [cytosol] -> glutamate [cytosol] + leukotriene D5 [cytosol]
   Genes: GGT6

173. (No4)
   2.4155e-07 prot_B5MD39 [extracellular] + pmet_HMR_2556 [cytosol] -> glutamate [cytosol] + leukotriene D5 [cytosol]
   Genes: GGTLC3

Genes: FADS1, FADS3, ELOVL1, ELOVL7, ELOVL6, HSD17B12, HACD3, HIGD2A, HACD1, HACD2, TECR, ACOX3, ACOX1, HADHA, EHHADH, ECI1, ECI2, ACAA1, HSD17B4, MYO5B, ALOX5, DHRS4, CBR1, LTA4H, GGT1, GGT7, GGT6, GGTLC3, PTGS2, PTGS1, EPHX1, TBCB, PTGES3, PTGES2